# 2-Oxocarboxylic acid metabolism - Maribacter hydrothermalis
KEGG pathway mart01210
Organism: Maribacter hydrothermalis (Prokaryotes > Bacteria > Bacteroidota > Maribacter)
The steps and any description are KEGG's general ones. This genome's genes are matched to them by orthology.
Class: Pathway map

2-Oxocarboxylic acids, also called 2-oxo acids and alpha-keto acids, are the most elementary set of metabolites that includes pyruvate (2-oxopropanoate), 2-oxobutanoate, oxaloacetate (2-oxosuccinate) and 2-oxoglutarate. This diagram illustrates the architecture of chain extension and modification reaction modules for 2-oxocarboxylic acids. The chain extension module RM001 is a tricarboxylic pathway where acetyl-CoA derived carbon is used to extend the chain length by one. The chain modification modules RM002 (including RM032) and RM033, together with a reductive amination step (RC00006 or RC00036), generate basic and branched-chain amino acids, respectively. The modification module RM030 is used in the biosynthesis of glucosinolates, a class of plant secondary metabolites, for conversion to oxime followed by addition of thio-glucose moiety. Furthermore, the chain extension from 2-oxoadipate to 2-oxosuberate is followed by coenzyme B biosynthesis in methonogenic archaea.

Valine/isoleucine biosynthesis, pyruvate => valine / 2-oxobutanoate => isoleucine (module M00019, complete in this genome):
1) Pyruvate => (S)-2-Acetolactate. (S)-2-Acetolactate + CO2 <=> 2 Pyruvate (R00226, EC 2.2.1.6). Catalysed by acetolactate synthase I/II/III large subunit: BTR34_15705, BTR34_16105; acetolactate synthase I/III small subunit: BTR34_15720, BTR34_16100.
2) (S)-2-Acetolactate <=> 3-Hydroxy-3-methyl-2-oxobutanoic acid (R05071, EC 1.1.1.86). Catalysed by ketol-acid reductoisomerase: BTR34_15725, BTR34_16095.
3) 3-Hydroxy-3-methyl-2-oxobutanoic acid => (R)-2,3-Dihydroxy-3-methylbutanoate. (R)-2,3-Dihydroxy-3-methylbutanoate + NADP+ <=> 3-Hydroxy-3-methyl-2-oxobutanoic acid + NADPH + H+ (R04440, EC 1.1.1.86). Catalysed by ketol-acid reductoisomerase: BTR34_15725, BTR34_16095.
- Alternative to steps 2-3: (S)-2-Acetolactate => (R)-2,3-Dihydroxy-3-methylbutanoate. (R)-2,3-Dihydroxy-3-methylbutanoate + NADP+ <=> (S)-2-Acetolactate + NADPH + H+ (R04439, EC 1.1.1.86). Catalysed by ketol-acid reductoisomerase: BTR34_15725, BTR34_16095.
4) (R)-2,3-Dihydroxy-3-methylbutanoate => 3-Methyl-2-oxobutanoic acid. (R)-2,3-Dihydroxy-3-methylbutanoate <=> 3-Methyl-2-oxobutanoic acid + H2O (R04441, EC 4.2.1.9). Catalysed by dihydroxy-acid dehydratase: BTR34_15700, BTR34_16110.
5) 3-Methyl-2-oxobutanoic acid <=> L-Valine. L-Valine + 2-Oxoglutarate <=> 3-Methyl-2-oxobutanoic acid + L-Glutamate (R01214, EC 2.6.1.42). Catalysed by branched-chain amino acid aminotransferase: BTR34_13120, BTR34_16115, BTR34_16495.
6) New starting compound: 2-Oxobutanoate => (S)-2-Aceto-2-hydroxybutanoate. Pyruvate + 2-Oxobutanoate <=> (S)-2-Aceto-2-hydroxybutanoate + CO2 (R08648, EC 2.2.1.6). Catalysed by acetolactate synthase I/II/III large subunit: BTR34_15705, BTR34_16105; acetolactate synthase I/III small subunit: BTR34_15720, BTR34_16100.
7) (S)-2-Aceto-2-hydroxybutanoate <=> (R)-3-Hydroxy-3-methyl-2-oxopentanoate (R05069, EC 1.1.1.86). Catalysed by ketol-acid reductoisomerase: BTR34_15725, BTR34_16095.
8) (R)-3-Hydroxy-3-methyl-2-oxopentanoate => (R)-2,3-Dihydroxy-3-methylpentanoate. (R)-2,3-Dihydroxy-3-methylpentanoate + NADP+ <=> (R)-3-Hydroxy-3-methyl-2-oxopentanoate + NADPH + H+ (R05068, EC 1.1.1.86). Catalysed by ketol-acid reductoisomerase: BTR34_15725, BTR34_16095.
9) (R)-2,3-Dihydroxy-3-methylpentanoate => (S)-3-Methyl-2-oxopentanoic acid. (R)-2,3-Dihydroxy-3-methylpentanoate <=> (S)-3-Methyl-2-oxopentanoic acid + H2O (R05070, EC 4.2.1.9). Catalysed by dihydroxy-acid dehydratase: BTR34_15700, BTR34_16110.
10) (S)-3-Methyl-2-oxopentanoic acid <=> L-Isoleucine. L-Isoleucine + 2-Oxoglutarate <=> (S)-3-Methyl-2-oxopentanoic acid + L-Glutamate (R02199, EC 2.6.1.42). Catalysed by branched-chain amino acid aminotransferase: BTR34_13120, BTR34_16115, BTR34_16495.

Citrate cycle, first carbon oxidation, oxaloacetate => 2-oxoglutarate (module M00010, complete in this genome):
1) Oxaloacetate + Acetyl-CoA => Citrate. Citrate + CoA <=> Acetyl-CoA + H2O + Oxaloacetate (R00351, EC 2.3.3.1). Catalysed by citrate synthase: BTR34_11830.
2) Citrate => Isocitrate. Citrate <=> cis-Aconitate + H2O (R01325, EC 4.2.1.3). Catalysed by aconitate hydratase: BTR34_13860; aconitate hydratase 2 / 2-methylisocitrate dehydratase: BTR34_13855. Then: Isocitrate <=> cis-Aconitate + H2O (R01900, EC 4.2.1.3). Catalysed by aconitate hydratase: BTR34_13860; aconitate hydratase 2 / 2-methylisocitrate dehydratase: BTR34_13855. Alternatively: Citrate <=> Isocitrate (R01324, EC 4.2.1.3). Catalysed by aconitate hydratase: BTR34_13860; aconitate hydratase 2 / 2-methylisocitrate dehydratase: BTR34_13855.
3) Isocitrate => 2-Oxoglutarate. Isocitrate + NADP+ <=> Oxalosuccinate + NADPH + H+ (R01899, EC 1.1.1.42). Catalysed by isocitrate dehydrogenase: BTR34_00070. Then: Oxalosuccinate <=> 2-Oxoglutarate + CO2 (R00268, EC 1.1.1.42). Catalysed by isocitrate dehydrogenase: BTR34_00070. Alternatively: Isocitrate + NADP+ <=> 2-Oxoglutarate + CO2 + NADPH + H+ (R00267, EC 1.1.1.42). Catalysed by isocitrate dehydrogenase: BTR34_00070.

Isoleucine biosynthesis, pyruvate => 2-oxobutanoate (module M00535, complete in this genome):
1) Pyruvate => (R)-2-Methylmalate. Acetyl-CoA + Pyruvate + H2O <=> (R)-2-Methylmalate + CoA (R07399, EC 2.3.3.21). Catalysed by (R)-citramalate synthase: BTR34_15765.
2) (R)-2-Methylmalate => 2-Methylmaleate. (R)-2-Methylmalate <=> 2-Methylmaleate + H2O (R03896, EC 4.2.1.35). Catalysed by 3-isopropylmalate/(R)-2-methylmalate dehydratase large subunit: BTR34_15775; 3-isopropylmalate/(R)-2-methylmalate dehydratase small subunit: BTR34_15770.
3) 2-Methylmaleate => D-erythro-3-Methylmalate. 2-Methylmaleate + H2O <=> D-erythro-3-Methylmalate (R03898, EC 4.2.1.35). Catalysed by 3-isopropylmalate/(R)-2-methylmalate dehydratase large subunit: BTR34_15775; 3-isopropylmalate/(R)-2-methylmalate dehydratase small subunit: BTR34_15770.
4) D-erythro-3-Methylmalate => 2-Oxobutanoate. 2-Oxobutanoate + CO2 + NADH + H+ <=> D-erythro-3-Methylmalate + NAD+ (R00994, EC 1.1.1.85). Catalysed by 3-isopropylmalate dehydrogenase: BTR34_15760, BTR34_18150.

Leucine biosynthesis, 2-oxoisovalerate => 2-oxoisocaproate (module M00432, complete in this genome):
1) 3-Methyl-2-oxobutanoic acid + Acetyl-CoA => alpha-Isopropylmalate. alpha-Isopropylmalate + CoA <=> Acetyl-CoA + 3-Methyl-2-oxobutanoic acid + H2O (R01213, EC 2.3.3.13). Catalysed by 2-isopropylmalate synthase: BTR34_18145.
2) alpha-Isopropylmalate => (2R,3S)-3-Isopropylmalate. alpha-Isopropylmalate <=> 2-Isopropylmaleate + H2O (R03968, EC 4.2.1.33). Catalysed by 3-isopropylmalate/(R)-2-methylmalate dehydratase large subunit: BTR34_15775; 3-isopropylmalate/(R)-2-methylmalate dehydratase small subunit: BTR34_15770. Then: (2R,3S)-3-Isopropylmalate <=> 2-Isopropylmaleate + H2O (R04001, EC 4.2.1.33). Catalysed by 3-isopropylmalate/(R)-2-methylmalate dehydratase large subunit: BTR34_15775; 3-isopropylmalate/(R)-2-methylmalate dehydratase small subunit: BTR34_15770.
3) (2R,3S)-3-Isopropylmalate => 4-Methyl-2-oxopentanoate. (2R,3S)-3-Isopropylmalate + NAD+ <=> (2S)-2-Isopropyl-3-oxosuccinate + NADH + H+ (R04426, EC 1.1.1.85). Catalysed by 3-isopropylmalate dehydrogenase: BTR34_15760, BTR34_18150. Then: 4-Methyl-2-oxopentanoate + CO2 <=> (2S)-2-Isopropyl-3-oxosuccinate (R01652). Non-enzymatic.

Ornithine biosynthesis, glutamate => ornithine (module M00028, partly present):
1) L-Glutamate => N-Acetyl-L-glutamate. Reaction R00259. No gene is listed for this step.
2) N-Acetyl-L-glutamate => N-Acetyl-L-glutamate 5-phosphate. ATP + N-Acetyl-L-glutamate <=> ADP + N-Acetyl-L-glutamate 5-phosphate (R02649, EC 2.7.2.8). Catalysed by acetylglutamate kinase: BTR34_06210.
3) N-Acetyl-L-glutamate 5-phosphate => N-Acetyl-L-glutamate 5-semialdehyde. N-Acetyl-L-glutamate 5-semialdehyde + Orthophosphate + NADP+ <=> N-Acetyl-L-glutamate 5-phosphate + NADPH + H+ (R03443, EC 1.2.1.38). Catalysed by N-acetyl-gamma-glutamyl-phosphate reductase: BTR34_06175.
4) N-Acetyl-L-glutamate 5-semialdehyde => N-Acetylornithine. N-Acetylornithine + 2-Oxoglutarate <=> N-Acetyl-L-glutamate 5-semialdehyde + L-Glutamate (R02283, EC 2.6.1.11). Catalysed by acetylornithine/N-succinyldiaminopimelate aminotransferase: BTR34_06185, BTR34_14300.
5) N-Acetylornithine => L-Ornithine. N-Acetylornithine + H2O <=> Acetate + L-Ornithine (R00669, EC 3.5.1.16). Catalysed by acetylornithine deacetylase: BTR34_06215, BTR34_17695.

Further reactions:
- L-Aspartate => 4-Phospho-L-aspartate. ATP + L-Aspartate <=> ADP + 4-Phospho-L-aspartate (R00480, EC 2.7.2.4). Catalysed by aspartate kinase: BTR34_10105.
- 4-Phospho-L-aspartate => L-Aspartate 4-semialdehyde. L-Aspartate 4-semialdehyde + Orthophosphate + NADP+ <=> 4-Phospho-L-aspartate + NADPH + H+ (R02291, EC 1.2.1.11). Catalysed by aspartate-semialdehyde dehydrogenase: BTR34_07815.
- Links 2-Oxoglutarate + L-Phenylalanine and L-Glutamate + Phenylpyruvate. L-Phenylalanine + 2-Oxoglutarate <=> Phenylpyruvate + L-Glutamate (R00694, EC 2.6.1.1). Catalysed by aspartate aminotransferase: BTR34_03635, BTR34_03935.
- Links 2-Oxoglutarate + L-Tyrosine and L-Glutamate + 3-(4-Hydroxyphenyl)pyruvate. L-Tyrosine + 2-Oxoglutarate <=> 3-(4-Hydroxyphenyl)pyruvate + L-Glutamate (R00734, EC 2.6.1.1). Catalysed by aspartate aminotransferase: BTR34_03635, BTR34_03935.
- 2-Oxoglutarate => Succinyl-CoA. 2-Oxoglutarate + CoA + NAD+ <=> Succinyl-CoA + CO2 + NADH + H+ (R08549, EC 1.2.1.105). Catalysed by 2-oxoglutarate dehydrogenase E1 component: BTR34_10825; dihydrolipoyl dehydrogenase: BTR34_02760, BTR34_15595; 2-oxoglutarate dehydrogenase E2 component (dihydrolipoamide succinyltransferase): BTR34_03110, BTR34_10830.
- 2-Oxoadipate => Glutaryl-CoA. 2-Oxoadipate + CoA + NAD+ <=> Glutaryl-CoA + CO2 + NADH + H+ (R01933, EC 1.2.1.-). Catalysed by dihydrolipoyl dehydrogenase: BTR34_02760, BTR34_15595; 2-oxoglutarate dehydrogenase E2 component (dihydrolipoamide succinyltransferase): BTR34_03110, BTR34_10830.
- Pyruvate => Acetyl-CoA. Pyruvate + CoA + NAD+ <=> Acetyl-CoA + CO2 + NADH + H+ (R00209, EC 1.2.1.104). Catalysed by pyruvate dehydrogenase E1 component subunit alpha: BTR34_04640; pyruvate dehydrogenase E1 component subunit beta: BTR34_04530; dihydrolipoyl dehydrogenase: BTR34_02760, BTR34_15595; pyruvate dehydrogenase E2 component (dihydrolipoyllysine-residue acetyltransferase): BTR34_04635.
- 3-Methyl-2-oxobutanoic acid => 2-Methylpropanoyl-CoA. 3-Methyl-2-oxobutanoic acid + CoA + NAD+ <=> 2-Methylpropanoyl-CoA + CO2 + NADH + H+ (R01210, EC 1.2.1.25). Catalysed by dihydrolipoyl dehydrogenase: BTR34_02760, BTR34_15595; 2-oxoisovalerate dehydrogenase E1 component: BTR34_17915.
- 2-Oxobutanoate <=> (S)-2-Aminobutanoate. (S)-2-Aminobutanoate + 2-Oxoglutarate <=> 2-Oxobutanoate + L-Glutamate (R10991, EC 2.6.1.42). Catalysed by branched-chain amino acid aminotransferase: BTR34_13120, BTR34_16115, BTR34_16495.
- (S)-3-Methyl-2-oxopentanoic acid => (S)-2-Methylbutanoyl-CoA. (S)-3-Methyl-2-oxopentanoic acid + CoA + NAD+ <=> (S)-2-Methylbutanoyl-CoA + CO2 + NADH + H+ (R03171, EC 1.2.1.25). Catalysed by dihydrolipoyl dehydrogenase: BTR34_02760, BTR34_15595; 2-oxoisovalerate dehydrogenase E1 component: BTR34_17915.
- Oxaloacetate <=> L-Aspartate. L-Aspartate + 2-Oxoglutarate <=> Oxaloacetate + L-Glutamate (R00355, EC 2.6.1.1). Catalysed by aspartate aminotransferase: BTR34_03635, BTR34_03935.
- alpha-Isopropylmalate => (2R,3S)-3-Isopropylmalate. (2R,3S)-3-Isopropylmalate <=> alpha-Isopropylmalate (R10170, EC 4.2.1.33). Catalysed by 3-isopropylmalate/(R)-2-methylmalate dehydratase large subunit: BTR34_15775; 3-isopropylmalate/(R)-2-methylmalate dehydratase small subunit: BTR34_15770.
- (2R,3S)-3-Isopropylmalate => 4-Methyl-2-oxopentanoate. (2R,3S)-3-Isopropylmalate + NAD+ <=> 4-Methyl-2-oxopentanoate + CO2 + NADH + H+ (R10052, EC 1.1.1.85). Catalysed by 3-isopropylmalate dehydrogenase: BTR34_15760, BTR34_18150.
- 4-Methyl-2-oxopentanoate <=> L-Leucine. L-Leucine + 2-Oxoglutarate <=> 4-Methyl-2-oxopentanoate + L-Glutamate (R01090, EC 2.6.1.42). Catalysed by branched-chain amino acid aminotransferase: BTR34_13120, BTR34_16115, BTR34_16495.
- 4-Methyl-2-oxopentanoate => 3-Methylbutanoyl-CoA. 4-Methyl-2-oxopentanoate + CoA + NAD+ <=> 3-Methylbutanoyl-CoA + CO2 + NADH + H+ (R01651, EC 1.2.1.25). Catalysed by dihydrolipoyl dehydrogenase: BTR34_02760, BTR34_15595; 2-oxoisovalerate dehydrogenase E1 component: BTR34_17915.
- 2-(2'-Methylthio)ethylmalic acid <=> 3-(2'-Methylthio)ethylmalic acid (R08620, EC 4.2.1.170). Catalysed by 3-isopropylmalate/(R)-2-methylmalate dehydratase large subunit: BTR34_15775.
- Links 2-Oxo-5-methylthiopentanoic acid and Homomethionine. 2-Oxo-5-methylthiopentanoic acid + L-Amino acid <=> Homomethionine + 2-Oxo acid (R08622, EC 2.6.1.-). Catalysed by branched-chain amino acid aminotransferase: BTR34_13120, BTR34_16115, BTR34_16495.
- 2-(3'-Methylthio)propylmalic acid <=> 3-(3'-Methylthio)propylmalic acid (R08624, EC 4.2.1.170). Catalysed by 3-isopropylmalate/(R)-2-methylmalate dehydratase large subunit: BTR34_15775.
- Links 2-Oxo-6-methylthiohexanoic acid and Dihomomethionine. 2-Oxo-6-methylthiohexanoic acid + L-Amino acid <=> Dihomomethionine + 2-Oxo acid (R08626, EC 2.6.1.-). Catalysed by branched-chain amino acid aminotransferase: BTR34_13120, BTR34_16115, BTR34_16495.
- 2-(4'-Methylthio)butylmalic acid <=> 3-(4'-Methylthio)butylmalic acid (R08628, EC 4.2.1.170). Catalysed by 3-isopropylmalate/(R)-2-methylmalate dehydratase large subunit: BTR34_15775.
- 2-(5'-Methylthio)pentylmalic acid <=> 3-(5'-Methylthio)pentylmalic acid (R08634, EC 4.2.1.170). Catalysed by 3-isopropylmalate/(R)-2-methylmalate dehydratase large subunit: BTR34_15775.
- 2-(6'-Methylthio)hexylmalic acid <=> 3-(6'-Methylthio)hexylmalic acid (R08641, EC 4.2.1.170). Catalysed by 3-isopropylmalate/(R)-2-methylmalate dehydratase large subunit: BTR34_15775.
- 2-(7'-Methylthio)heptylmalic acid <=> 3-(7'-Methylthio)heptylmalic acid (R08645, EC 4.2.1.170). Catalysed by 3-isopropylmalate/(R)-2-methylmalate dehydratase large subunit: BTR34_15775.

Modules complete in this genome:
- Valine/isoleucine biosynthesis, pyruvate => valine / 2-oxobutanoate => isoleucine (M00019)
- Citrate cycle, first carbon oxidation, oxaloacetate => 2-oxoglutarate (M00010)
- Citrate cycle, second carbon oxidation, 2-oxoglutarate => oxaloacetate (M00011)
- Isoleucine biosynthesis, pyruvate => 2-oxobutanoate (M00535)
- Leucine biosynthesis, 2-oxoisovalerate => 2-oxoisocaproate (M00432)
- Pyruvate oxidation, pyruvate => acetyl-CoA (M00307)
